Path2Models BMID000000140872: Biotin metabolism
Organism: Lactobacillus fermentum (strain NBRC 3956 / LMG 18251)
10 reactions and 6 genes.
The model assigns no subsystems; reactions are grouped by the KEGG pathway of their KEGG reaction, so a group may be only a fragment of its pathway. Arrows are two-way because the pipeline did not curate directions.

1. Biotinyl-5'-AMP:apo-[carboxylase] ligase (AMP-forming), EC 6.3.4.10, 6.3.4.11, 6.3.4.15, 6.3.4.9
   H(+) + AMP + Holo-[carboxylase] ⇌ biotinyl-5'-AMP + Apo-[carboxylase]  (intracellular)
   Genes: LAF_0322

2. biotin:CoA ligase (AMP-forming), EC 6.2.1.11, 6.3.4.10, 6.3.4.11, 6.3.4.15, 6.3.4.9
   H(+) + ATP + biotin ⇌ diphosphate(3-) + biotinyl-5'-AMP  (intracellular)
   Genes: LAF_0322

3. 3-hydroxyglutaryl-[acp]-methyl-ester:NADP+ oxidoreductase, EC 1.1.1.100
   H(+) + NADPH + 3-Ketoglutaryl-[acp] methyl ester ⇌ NADP(+) + 3-Hydroxyglutaryl-[acp] methyl ester  (intracellular)
   Genes: LAF_0313

4. 3-hydroxyglutaryl-[acp]-methyl-ester hydro-lyase, EC 4.2.1.59
   H2O + Enoylglutaryl-[acp] methyl ester ⇌ 3-Hydroxyglutaryl-[acp] methyl ester  (intracellular)
   Genes: LAF_0308 or LAF_0316

5. glutaryl-[acp]-methyl-ester:NADP+ oxidoreductase, EC 1.3.1.10
   H(+) + NADPH + Enoylglutaryl-[acp] methyl ester ⇌ NADP(+) + Glutaryl-[acp] methyl ester  (intracellular)
   Genes: LAF_0320

6. glutaryl-[acp]-methyl-ester:malonyl-[acyl-carrier protein] C-acyltransferase (decarboxylating), EC 2.3.1.179, 2.3.1.41
   CO(2) + holo-[acyl-carrier protein] + 3-Ketopimeloyl-[acp] methyl ester ⇌ carboxyacetyl-[acyl-carrier protein] + Glutaryl-[acp] methyl ester  (intracellular)
   Genes: LAF_0314

7. malonyl-[acyl-carrier protein]-methyl-ester:malonyl-[acyl-carrier protein] C-acyltransferase, EC 2.3.1.179, 2.3.1.41
   CO(2) + holo-[acyl-carrier protein] + 3-Ketoglutaryl-[acp] methyl ester ⇌ carboxyacetyl-[acyl-carrier protein] + Malonyl-[acp] methyl ester  (intracellular)
   Genes: LAF_0314

8. 3-hydroxypimeloyl-[acp]-methyl-ester:NADP+ oxidoreductase, EC 1.1.1.100
   H(+) + NADPH + 3-Ketopimeloyl-[acp] methyl ester ⇌ NADP(+) + 3-Hydroxypimeloyl-[acp] methyl ester  (intracellular)
   Genes: LAF_0313

9. 3-hydroxypimeloyl-[acp]-methyl-ester hydro-lyase, EC 4.2.1.59
   H2O + Enoylpimeloyl-[acp] methyl ester ⇌ 3-Hydroxypimeloyl-[acp] methyl ester  (intracellular)
   Genes: LAF_0308 or LAF_0316

10. pimelyl-[acyl-carrier protein]-methyl-ester:NADP+ oxidoreductase, EC 1.3.1.10
   H(+) + NADPH + Enoylpimeloyl-[acp] methyl ester ⇌ Pimelyl-[acyl-carrier protein] methyl ester + NADP(+)  (intracellular)
   Genes: LAF_0320